One subsystem of allOutput (diCenzo-GC/S_meliloti_pSymA_swapping), a genome-scale metabolic model of an organism or community that the file does not name: 6 reactions and 11 genes.
The model file names no subsystems; reactions are grouped by the subsystem or pathway that their identifiers have in BiGG, VMH, KEGG or MetaCyc, so a group may be only a fragment of its pathway.

1. Succinyl-CoA:acetyl-CoA C-acyltransferase, EC 2.3.1.-, 2.3.1.16, 2.3.1.174
   Acetyl-CoA + Succinyl-CoA <-> CoA + 3-Oxoadipyl-CoA  (cytosol)
   Genes: Annotated_BL225C.CDS.13441

2. (S)-3-hydroxyacyl-CoA:NAD+ oxidoreductase, EC 1.1.1.157, 1.1.1.35
   NAD + (3S)-3-Hydroxyadipyl-CoA <-> NADH + H+ + 3-Oxoadipyl-CoA  (cytosol)
   Genes: (Annotated_BL225C.CDS.9206 or Annotated_BL225C.CDS.7300) and Annotated_BL225C.CDS.7300

3. L-Phenylalanine:2-oxoglutarate aminotransferase, EC 2.6.1.1, 2.6.1.5, 2.6.1.57
   2-Oxoglutarate + L-Phenylalanine <-> L-Glutamate + Phenylpyruvate  (cytosol)
   Genes: Annotated_BL225C.CDS.10175 and (Annotated_BL225C.CDS.7813 or Annotated_BL225C.CDS.9625 or Annotated_BL225C.CDS.11992)

4. Phenylpyruvate:oxygen oxidoreductase (hydroxylating,decarboxylating), EC 1.13.11.27
   O2 + Phenylpyruvate -> CO2 + 2-Hydroxyphenylacetate  (cytosol)
   Genes: Annotated_BL225C.CDS.9905 or Annotated_BL225C.CDS.13449

5. L-Phenylalanine carboxy-lyase, EC 4.1.1.28, 4.1.1.53
   H+ + L-Phenylalanine -> CO2 + Phenethylamine  (cytosol)
   Genes: Annotated_BL225C.CDS.13690

6. Phenylacetaldehyde:NAD+ oxidoreductase, EC 1.2.1.39, 1.2.1.5
   NAD + H2O + alpha-Tolualdehyde <-> NADH + H+ + PACT  (cytosol)
   Genes: Annotated_BL225C.CDS.11791

Genes: Annotated_BL225C.CDS.13441, Annotated_BL225C.CDS.10175, Annotated_BL225C.CDS.7813, Annotated_BL225C.CDS.9625, Annotated_BL225C.CDS.11992, Annotated_BL225C.CDS.13690, Annotated_BL225C.CDS.9905, Annotated_BL225C.CDS.13449, Annotated_BL225C.CDS.11791, Annotated_BL225C.CDS.9206, Annotated_BL225C.CDS.7300

Subsystem: Phenylalanine metabolism